KBase model GCF_000830885.1: genome-scale metabolic model of Dehalococcoides mccartyi CG5

The model has 771 reactions, 762 metabolites and 392 genes. Metabolites by compartment: cytosol 710, extracellular space 52.
The model file names no subsystems; reactions are grouped by the subsystem or pathway that their identifiers have in BiGG, VMH, KEGG or MetaCyc, so a group may be only a fragment of its pathway.

Subsystems (reactions, genes):
- Reactions with no subsystem: 162, 125
- Glycerophospholipid metabolism: 69, 7
- Exchange and demand reactions: 53, 0
- Transport: 39, 20
- Purine metabolism: 31, 19
- Pyrimidine metabolism: 29, 21
- Fatty acid biosynthesis: 27, 4
- Porphyrin and chlorophyll metabolism: 26, 19
- Phenylalanine, tyrosine and tryptophan biosynthesis: 18, 19
- Lipopolysaccharide biosynthesis: 18, 0
- Arginine and proline metabolism: 14, 9
- Folate biosynthesis: 13, 5
- Cysteine and methionine metabolism: 13, 8
- Terpenoid backbone biosynthesis: 12, 7
- Ubiquinone and other terpenoid-quinone biosynthesis: 12, 3
- Pantothenate and CoA biosynthesis: 11, 9
- Glycine, serine and threonine metabolism: 11, 9
- Glycolysis / Gluconeogenesis: 11, 11
- Histidine metabolism: 10, 10
- Alanine, aspartate and glutamate metabolism: 10, 9
- Lipopolysaccharide Biosynthesis / Recycling: 10, 0
- Riboflavin metabolism: 9, 5
- Nicotinate and nicotinamide metabolism: 8, 7
- Valine, leucine and isoleucine biosynthesis: 8, 6
- Pentose phosphate pathway: 8, 6
- Inorganic Ion Transport and Metabolism: 7, 10
- Lysine biosynthesis: 7, 3
- Oxidative Phosphorylation: 6, 4
- Transport, Inner Membrane: 6, 10
- Citrate cycle (TCA cycle): 6, 6
- Thiamine metabolism: 5, 3
- Peptidoglycan biosynthesis: 5, 2
- Amino sugar and nucleotide sugar metabolism: 5, 2
- Cofactor and Prosthetic Group Biosynthesis: 4, 4
- Methane metabolism: 4, 1
- One carbon pool by folate: 4, 2
- Streptomycin biosynthesis: 4, 1
- Propanoate metabolism: 4, 3
- Vitamin B6 metabolism: 3, 4
- Nitrogen metabolism: 3, 2
- Valine, leucine and isoleucine degradation: 3, 1
- Pyruvate metabolism: 3, 2
- Fatty Acid Degradation: 3, 0
- D-Glutamine and D-glutamate metabolism: 3, 0
- Transport, Vacuolar: 2, 1
- Fructose and mannose metabolism: 2, 3
- Glyoxylate and dicarboxylate metabolism: 2, 3
- Galactose metabolism: 2, 2
- superpathway of chorismate metabolism: 2, 1
- Lysine degradation: 2, 2
- Glutathione metabolism: 2, 3
- Carbon fixation in photosynthetic organisms: 2, 1
- beta-Alanine metabolism: 2, 2
- Fatty Acid Metabolism: 2, 0
- Lipid A-core biosynthesis (E. coli K-12): 2, 0
- Caffeine metabolism: 2, 0
- (aminomethyl)phosphonate degradation: 1, 1
- Cysteine Metabolism: 1, 1
- Purine and Pyrimidine Biosynthesis: 1, 2
- Teichoic acid biosynthesis: 1, 1
- superpathway of phospholipid biosynthesis I (bacteria): 1, 3
- Peptidoglycan Metabolism: 1, 2
- Inositol phosphate metabolism: 1, 1
- superoxide radicals degradation: 1, 1
- Oxidoreduction of electron transfer metabolites: 1, 13
- rubber biosynthesis: 1, 1
- ATP biosynthesis: 1, 5
- ophiobolin F biosynthesis: 1, 1
- Quinone Biosynthesis: 1, 1
- Channel-type facilitator: 1, 4
- Nucleotide Metabolism: 1, 1
- arsenic detoxification (mammals): 1, 1
- superpathway of histidine, purine, and pyrimidine biosynthesis: 1, 2
- Transport, Outer Membrane Porin: 1, 1
- Benzoate degradation: 1, 1
- Phenylalanine metabolism: 1, 1
- L-lysine biosynthesis I: 1, 0
- Valine, leucine, and isoleucine metabolism: 1, 0
- L-isoleucine degradation I: 1, 0
- Threonine and Lysine Metabolism: 1, 0
- Fatty acid elongation: 1, 0
- D-Alanine metabolism: 1, 0
- superpathway of (Kdo)2-lipid A biosynthesis: 1, 0
- L-leucine degradation I: 1, 0
- Transport, extracellular: 1, 0
- Toluene degradation: 1, 0

Biomass reaction GramNegativeBiomass auto biomass: 35.5403 H2O + 40.1102 ATP + 0.00309647 NAD + 0.00309647 NADP + 0.00309647 CoA + 0.00309647 FAD + 0.00309647 Pyridoxal phosphate + 0.00309647 S-Adenosyl-L-methionine + 0.219088 L-Glutamate + 0.00309647 Heme + 0.00309647 Mn2+ + 0.50987 Glycine + 0.00309647 Zn2+ + 0.427934 L-Alanine + 0.135407 GTP + 0.285438 L-Lysine + 0.200831 L-Aspartate + 0.00309647 GSH + 0.00309647 Sulfate + 0.246697 L-Arginine + 0.0841036 CTP + 0.219088 L-Glutamine + 0.179456 L-Serine + 0.00309647 TPP + 0.00309647 Cu2+ + 0.127801 L-Methionine + 0.0908319 UTP + 0.00309647 Ca2+ + 0.0472019 L-Tryptophan + 0.154519 L-Phenylalanine + 0.120677 L-Tyrosine + 0.0761465 L-Cysteine + 0.00309647 Tetrahydrofolate + 0.00309647 Cl- + 0.375389 L-Leucine + 0.0169183 dATP + 0.00309647 Putrescine + 0.0792636 L-Histidine + 0.184355 L-Proline + 0.200831 L-Asparagine + 0.00309647 Co2+ + 0.352233 L-Valine + 0.211073 L-Threonine + 0.00309647 Calomide + 0.00309647 10-Formyltetrahydrofolate + 0.00309647 K+ + 0.00309647 Riboflavin + 0.015124 dGTP + 0.00309647 Mg + 0.00309647 Spermidine + 0.241799 L-Isoleucine + 0.00309647 5-Methyltetrahydrofolate + 0.015124 dCTP + 0.0169183 TTP + 0.00309647 Siroheme + 0.0250106 Bactoprenyl diphosphate + 0.00309647 Fe2+ + 0.00309647 fe3 + 0.00309647 ACP + 0.00309647 2-Demethylmenaquinone 8 + 0.0250106 core oligosaccharide lipid A + 0.00309647 Menaquinone 8 + 0.010648 phosphatidylethanolamine dioctadecanoyl + 0.010648 Phosphatidylglycerol dioctadecanoyl + 0.00309647 Ubiquinone-8 + 0.0250106 Peptidoglycan polymer (n subunits) + 0.010648 Diisoheptadecanoylphosphatidylethanolamine + 0.010648 Dianteisoheptadecanoylphosphatidylethanolamine + 0.010648 Diisoheptadecanoylphosphatidylglycerol + 0.010648 Dianteisoheptadecanoylphosphatidylglycerol + 0.010648 Stearoylcardiolipin (B. subtilis) + 0.010648 Isoheptadecanoylcardiolipin (B. subtilis) + 0.010648 Anteisoheptadecanoylcardiolipin (B. subtilis) + Protein biosynthesis + DNA replication + RNA transcription => 40 ADP + 39.9969 Phosphate + 0.484603 PPi + 40 H+ + 0.00309647 Dimethylbenzimidazole + 0.00309647 Cobinamide + Biomass + 0.00309647 apo-ACP + 0.0250106 Peptidoglycan polymer (n-1 subunits)